Carbon metabolism - Paenibacillus lycopersici
KEGG pathway plyc01200
Organism: Paenibacillus lycopersici (Prokaryotes > Bacteria > Bacilli > Paenibacillus)
Projected from a reference pathway through KEGG orthologs, so not all of it need apply to this organism.
Class: Pathway map

Carbon metabolism is the most basic aspect of life. This map presents an overall view of central carbon metabolism, where the number of carbons is shown for each compound denoted by a circle, excluding a cofactor (CoA, CoM, THF, or THMPT) that is replaced by an asterisk. The map contains carbon utilization pathways of glycolysis (map00010), pentose phosphate pathway (map00030), and citrate cycle (map00020), and six known carbon fixation pathways (map00710 and map00720) as well as some pathways of methane metabolism (map00680). The six carbon fixation pathways are: (1) reductive pentose phosphate cycle (Calvin cycle) in plants and cyanobacteria that perform oxygenic photosynthesis, (2) reductive citrate cycle in photosynthetic green sulfur bacteria and some chemolithoautotrophs, (3) 3-hydroxypropionate bi-cycle in photosynthetic green nonsulfur bacteria, two variants of 4-hydroxybutyrate pathways in Crenarchaeota called (4) hydroxypropionate-hydroxybutyrate cycle and (5) dicarboxylate-hydroxybutyrate cycle, and (6) reductive acetyl-CoA pathway in methanogenic bacteria.

Pentose phosphate pathway (Pentose phosphate cycle) (module M00004, complete in this genome):
(1) beta-D-Glucose 6-phosphate => D-Glucono-1,5-lactone 6-phosphate. beta-D-Glucose 6-phosphate + NADP+ <=> D-Glucono-1,5-lactone 6-phosphate + NADPH + H+ (R02736, EC 1.1.1.363, 1.1.1.49). Catalysed by glucose-6-phosphate 1-dehydrogenase: GXP70_21070, GXP70_24780. Alternatively: beta-D-Glucose 6-phosphate + NAD+ <=> D-Glucono-1,5-lactone 6-phosphate + NADH + H+ (R10907, EC 1.1.1.363). Catalysed by glucose-6-phosphate 1-dehydrogenase: GXP70_21070, GXP70_24780.
(2) D-Glucono-1,5-lactone 6-phosphate => 6-Phospho-D-gluconate. D-Glucono-1,5-lactone 6-phosphate + H2O <=> 6-Phospho-D-gluconate (R02035, EC 3.1.1.31). Catalysed by 6-phosphogluconolactonase: GXP70_01010, GXP70_20980.
(3) 6-Phospho-D-gluconate => D-Ribulose 5-phosphate. 6-Phospho-D-gluconate + NADP+ <=> D-Ribulose 5-phosphate + CO2 + NADPH + H+ (R01528, EC 1.1.1.44). Catalysed by 6-phosphogluconate dehydrogenase: gndA (GXP70_19130), gndA (GXP70_21055). Alternatively: 6-Phospho-D-gluconate + NAD+ <=> D-Ribulose 5-phosphate + CO2 + NADH + H+ (R10221, EC 1.1.1.343). Catalysed by 6-phosphogluconate dehydrogenase: gndA.
(4) D-Ribulose 5-phosphate <=> D-Xylulose 5-phosphate (R01529, EC 5.1.3.1). Catalysed by ribulose-phosphate 3-epimerase: rpe (GXP70_06925), GXP70_18785.
(5) From the product of step 3: D-Ribulose 5-phosphate <=> D-Ribose 5-phosphate. D-Ribose 5-phosphate <=> D-Ribulose 5-phosphate (R01056, EC 5.3.1.6). Catalysed by ribose 5-phosphate isomerase A: rpiA (GXP70_09755); ribose 5-phosphate isomerase B: rpiB (GXP70_28525).
(6) D-Ribose 5-phosphate + D-Xylulose 5-phosphate <=> Sedoheptulose 7-phosphate + D-Glyceraldehyde 3-phosphate. Sedoheptulose 7-phosphate + D-Glyceraldehyde 3-phosphate <=> D-Ribose 5-phosphate + D-Xylulose 5-phosphate (R01641, EC 2.2.1.1). Catalysed by transketolase: tkt (GXP70_21065), tkt (GXP70_24190).
(7) Sedoheptulose 7-phosphate + D-Glyceraldehyde 3-phosphate <=> D-Erythrose 4-phosphate + D-Fructose 6-phosphate (R08575, EC 2.2.1.2). Catalysed by transaldolase: fsa (GXP70_21060).
(8) D-Erythrose 4-phosphate + D-Xylulose 5-phosphate <=> D-Fructose 6-phosphate + D-Glyceraldehyde 3-phosphate. D-Fructose 6-phosphate + D-Glyceraldehyde 3-phosphate <=> D-Erythrose 4-phosphate + D-Xylulose 5-phosphate (R01067, EC 2.2.1.1). Catalysed by transketolase: tkt.
(9) D-Fructose 6-phosphate <=> alpha-D-Glucose 6-phosphate. alpha-D-Glucose 6-phosphate <=> D-Fructose 6-phosphate (R13199, EC 5.3.1.9). Catalysed by glucose-6-phosphate isomerase: GXP70_24175.
(10) alpha-D-Glucose 6-phosphate <=> beta-D-Glucose 6-phosphate (R02739, EC 5.3.1.9). Catalysed by glucose-6-phosphate isomerase: GXP70_24175.

Glycolysis (Embden-Meyerhof pathway), glucose => pyruvate (module M00001, complete in this genome):
(1) alpha-D-Glucose => alpha-D-Glucose 6-phosphate. ATP + alpha-D-Glucose <=> ADP + alpha-D-Glucose 6-phosphate (R01786, EC 2.7.1.2). Catalysed by glucokinase: GXP70_02210, GXP70_06650, GXP70_07370, GXP70_14960, GXP70_15880, GXP70_16640, GXP70_22715, GXP70_28745.
(2) alpha-D-Glucose 6-phosphate <=> D-Fructose 6-phosphate. Reaction R13199 (GXP70_24175), as in step 9 of module M00004.
(3) D-Fructose 6-phosphate => D-Fructose 1,6-bisphosphate. ATP + D-Fructose 6-phosphate <=> ADP + D-Fructose 1,6-bisphosphate (R00756, EC 2.7.1.11). Catalysed by 6-phosphofructokinase 1: pfkA (GXP70_09535).
(4) D-Fructose 1,6-bisphosphate <=> Glycerone phosphate + D-Glyceraldehyde 3-phosphate (R01068, EC 4.1.2.13). Catalysed by fructose-bisphosphate aldolase, class I: GXP70_15060; fructose-bisphosphate aldolase, class II: GXP70_01930, GXP70_14985.
(5) Glycerone phosphate <=> D-Glyceraldehyde 3-phosphate. D-Glyceraldehyde 3-phosphate <=> Glycerone phosphate (R01015, EC 5.3.1.1). Catalysed by triosephosphate isomerase (TIM): GXP70_02270.
(6) D-Glyceraldehyde 3-phosphate <=> 3-Phospho-D-glyceroyl phosphate. D-Glyceraldehyde 3-phosphate + Orthophosphate + NAD+ <=> 3-Phospho-D-glyceroyl phosphate + NADH + H+ (R01061, EC 1.2.1.12). Catalysed by glyceraldehyde 3-phosphate dehydrogenase (phosphorylating): gap (GXP70_02260), GXP70_27120.
(7) 3-Phospho-D-glyceroyl phosphate <=> 3-Phospho-D-glycerate. ATP + 3-Phospho-D-glycerate <=> ADP + 3-Phospho-D-glyceroyl phosphate (R01512, EC 2.7.2.3). Catalysed by phosphoglycerate kinase: GXP70_02265.
(8) 3-Phospho-D-glycerate <=> 2-Phospho-D-glycerate. 2-Phospho-D-glycerate <=> 3-Phospho-D-glycerate (R01518, EC 5.4.2.11, 5.4.2.12). Catalysed by 2,3-bisphosphoglycerate-dependent phosphoglycerate mutase: GXP70_04040, gpmA (GXP70_07815); 2,3-bisphosphoglycerate-independent phosphoglycerate mutase: GXP70_02275; 2,3-bisphosphoglycerate-dependent phosphoglycerate mutase: GXP70_11805, GXP70_16350.
(9) 2-Phospho-D-glycerate <=> Phosphoenolpyruvate. 2-Phospho-D-glycerate <=> Phosphoenolpyruvate + H2O (R00658, EC 4.2.1.11). Catalysed by enolase 1/2/3: eno (GXP70_02280).
(10) Phosphoenolpyruvate => Pyruvate. ATP + Pyruvate <=> ADP + Phosphoenolpyruvate (R00200, EC 2.7.1.40). Catalysed by pyruvate kinase: pyk (GXP70_04150), pyk (GXP70_09345).

Citrate cycle (TCA cycle, Krebs cycle) (module M00009, complete in this genome):
(1) Acetyl-CoA + Oxaloacetate <=> Citrate. Citrate + CoA <=> Acetyl-CoA + H2O + Oxaloacetate (R00351, EC 2.3.3.5). Catalysed by 2-methylcitrate synthase: GXP70_05765, citZ (GXP70_09380).
(2) Citrate => Isocitrate. Citrate <=> cis-Aconitate + H2O (R01325, EC 4.2.1.3). Catalysed by aconitate hydratase A / 2-methylisocitrate dehydratase: acnA (GXP70_04395). Then: Isocitrate <=> cis-Aconitate + H2O (R01900, EC 4.2.1.3). Catalysed by aconitate hydratase A / 2-methylisocitrate dehydratase: acnA. Alternatively: Citrate <=> Isocitrate (R01324, EC 4.2.1.3). Catalysed by aconitate hydratase A / 2-methylisocitrate dehydratase: acnA.
(3) Isocitrate => 2-Oxoglutarate. Isocitrate + NADP+ <=> Oxalosuccinate + NADPH + H+ (R01899, EC 1.1.1.42). Catalysed by isocitrate dehydrogenase: icd (GXP70_09385). Then: Oxalosuccinate <=> 2-Oxoglutarate + CO2 (R00268, EC 1.1.1.42). Catalysed by isocitrate dehydrogenase: icd. Alternatively: Isocitrate + NADP+ <=> 2-Oxoglutarate + CO2 + NADPH + H+ (R00267, EC 1.1.1.42). Catalysed by isocitrate dehydrogenase: icd.
(4) 2-Oxoglutarate + Enzyme N6-(lipoyl)lysine => [Dihydrolipoyllysine-residue succinyltransferase] S-succinyldihydrolipoyllysine. 2-Oxoglutarate + Thiamin diphosphate <=> 3-Carboxy-1-hydroxypropyl-ThPP + CO2 (R00621, EC 1.2.4.2). Catalysed by 2-oxoglutarate dehydrogenase E1 component: GXP70_17630. Then: 3-Carboxy-1-hydroxypropyl-ThPP + Enzyme N6-(lipoyl)lysine <=> [Dihydrolipoyllysine-residue succinyltransferase] S-succinyldihydrolipoyllysine + Thiamin diphosphate (R03316, EC 1.2.4.2). Catalysed by 2-oxoglutarate dehydrogenase E1 component: GXP70_17630. Alternatively: 2-Oxoglutarate + Enzyme N6-(lipoyl)lysine <=> [Dihydrolipoyllysine-residue succinyltransferase] S-succinyldihydrolipoyllysine + CO2 (R01700, EC 1.2.4.2). Catalysed by 2-oxoglutarate dehydrogenase E1 component: GXP70_17630.
(5) [Dihydrolipoyllysine-residue succinyltransferase] S-succinyldihydrolipoyllysine => Succinyl-CoA + Enzyme N6-(dihydrolipoyl)lysine. Succinyl-CoA + Enzyme N6-(dihydrolipoyl)lysine <=> CoA + [Dihydrolipoyllysine-residue succinyltransferase] S-succinyldihydrolipoyllysine (R02570, EC 2.3.1.61). Catalysed by 2-oxoglutarate dehydrogenase E2 component (dihydrolipoamide succinyltransferase): odhB (GXP70_17625).
(6) Enzyme N6-(dihydrolipoyl)lysine => Enzyme N6-(lipoyl)lysine. Enzyme N6-(dihydrolipoyl)lysine + NAD+ <=> Enzyme N6-(lipoyl)lysine + NADH + H+ (R07618, EC 1.8.1.4). Catalysed by dihydrolipoyl dehydrogenase: lpdA (GXP70_11300), lpdA (GXP70_17865).
  Alternative to steps 4-5: 2-Oxoglutarate <=> Succinyl-CoA. 2 Reduced ferredoxin + Succinyl-CoA + CO2 + 2 H+ <=> 2 Oxidized ferredoxin + 2-Oxoglutarate + CoA (R01197, EC 1.2.7.11, 1.2.7.3). Catalysed by 2-oxoglutarate/2-oxoacid ferredoxin oxidoreductase subunit alpha: GXP70_12985; 2-oxoglutarate/2-oxoacid ferredoxin oxidoreductase subunit beta: GXP70_12990.
(7) Succinyl-CoA <=> Succinate. ATP + Succinate + CoA <=> ADP + Orthophosphate + Succinyl-CoA (R00405, EC 6.2.1.5). Catalysed by succinyl-CoA synthetase alpha subunit: sucD (GXP70_12515); succinyl-CoA synthetase beta subunit: sucC (GXP70_12510).
(8) Succinate <=> Fumarate. Quinone + Succinate <=> Hydroquinone + Fumarate (R02164, EC 1.3.5.1). Catalysed by succinate dehydrogenase flavoprotein subunit: sdhA (GXP70_08900); succinate dehydrogenase iron-sulfur subunit: sdhB (GXP70_08905); succinate dehydrogenase cytochrome b subunit: GXP70_08895.
(9) Fumarate <=> (S)-Malate. (S)-Malate <=> Fumarate + H2O (R01082, EC 4.2.1.2). Catalysed by fumarate hydratase, class I: GXP70_22640; fumarate hydratase, class II: fumC (GXP70_23735).
(10) (S)-Malate => Oxaloacetate. (S)-Malate + NAD+ <=> Oxaloacetate + NADH + H+ (R00342, EC 1.1.1.37). Catalysed by malate dehydrogenase: mdh (GXP70_09390). Alternatively: (S)-Malate + Quinone <=> Oxaloacetate + Hydroquinone (R00361, EC 1.1.5.4). Catalysed by malate dehydrogenase (quinone): GXP70_01555.

Methylcitrate cycle (module M00982, complete in this genome):
(1) Oxaloacetate + Propanoyl-CoA <=> 2-Methylcitrate. 2-Methylcitrate + CoA <=> Propanoyl-CoA + Oxaloacetate + H2O (R00931, EC 2.3.3.5). Catalysed by 2-methylcitrate synthase: GXP70_05765, citZ.
(2) 2-Methylcitrate => 2-Methyl-trans-aconitate. Reaction R11263. No gene is listed for this step.
(3) 2-Methyl-trans-aconitate => (Z)-But-2-ene-1,2,3-tricarboxylate. Reaction R11264. No gene is listed for this step.
  Alternative to steps 2-3: 2-Methylcitrate => (Z)-But-2-ene-1,2,3-tricarboxylate. 2-Methylcitrate <=> (Z)-But-2-ene-1,2,3-tricarboxylate + H2O (R04424, EC 4.2.1.79). Catalysed by 2-methylcitrate dehydratase: GXP70_05770.
(4) (Z)-But-2-ene-1,2,3-tricarboxylate <=> (2S,3R)-3-Hydroxybutane-1,2,3-tricarboxylate. (2S,3R)-3-Hydroxybutane-1,2,3-tricarboxylate <=> (Z)-But-2-ene-1,2,3-tricarboxylate + H2O (R04425, EC 4.2.1.99). Catalysed by aconitate hydratase A / 2-methylisocitrate dehydratase: acnA.
(5) (2S,3R)-3-Hydroxybutane-1,2,3-tricarboxylate <=> Succinate. (2S,3R)-3-Hydroxybutane-1,2,3-tricarboxylate <=> Pyruvate + Succinate (R00409, EC 4.1.3.30). Catalysed by methylisocitrate lyase: prpB (GXP70_05760).
(6) Succinate <=> Fumarate. Reaction R02164 (sdhA, sdhB, GXP70_08895), as in step 8 of module M00009.
(7) Fumarate <=> (S)-Malate. Reaction R01082 (GXP70_22640, fumC), as in step 9 of module M00009.
(8) (S)-Malate => Oxaloacetate. Reaction R00342 (mdh), as in step 10 of module M00009. Alternatively: Reaction R00361 (GXP70_01555), as in step 10 of module M00009.

Formaldehyde assimilation, ribulose monophosphate pathway (module M00345, complete in this genome):
(1) D-Ribulose 5-phosphate + Formaldehyde <=> D-arabino-Hex-3-ulose 6-phosphate (R05338, EC 4.1.2.43). Catalysed by 3-hexulose-6-phosphate synthase: GXP70_05785, hxlA (GXP70_07130).
(2) D-arabino-Hex-3-ulose 6-phosphate <=> D-Fructose 6-phosphate (R05339, EC 5.3.1.27). Catalysed by 6-phospho-3-hexuloisomerase: hxlB (GXP70_07135).
(3) D-Fructose 6-phosphate => D-Fructose 1,6-bisphosphate. Reaction R00756 (pfkA), as in step 3 of module M00001.
(4) D-Fructose 1,6-bisphosphate <=> D-Glyceraldehyde 3-phosphate. Reaction R01068 (GXP70_15060, GXP70_01930, GXP70_14985), as in step 4 of module M00001.

Serine biosynthesis, glycerate-3P => serine (module M00020, complete in this genome):
(1) 3-Phospho-D-glycerate => 3-Phosphonooxypyruvate. 3-Phospho-D-glycerate + NAD+ <=> 3-Phosphonooxypyruvate + NADH + H+ (R01513, EC 1.1.1.95). Catalysed by D-3-phosphoglycerate dehydrogenase / 2-oxoglutarate reductase: GXP70_11530.
(2) 3-Phosphonooxypyruvate => O-Phospho-L-serine. O-Phospho-L-serine + 2-Oxoglutarate <=> 3-Phosphonooxypyruvate + L-Glutamate (R04173, EC 2.6.1.52). Catalysed by phosphoserine aminotransferase: serC (GXP70_09065), serC (GXP70_16520).
(3) O-Phospho-L-serine => L-Serine. O-Phospho-L-serine + H2O <=> L-Serine + Orthophosphate (R00582, EC 3.1.3.3). Catalysed by phosphoserine phosphatase: GXP70_18000.

Cysteine biosynthesis, serine => cysteine (module M00021, complete in this genome):
(1) L-Serine => O-Acetyl-L-serine. L-Serine + Acetyl-CoA <=> O-Acetyl-L-serine + CoA (R00586, EC 2.3.1.30). Catalysed by serine O-acetyltransferase: GXP70_04000, GXP70_12045, cysE (GXP70_27790).
(2) O-Acetyl-L-serine + Hydrogen sulfide => L-Cysteine. O-Acetyl-L-serine + Hydrogen sulfide <=> L-Cysteine + Acetate (R00897, EC 2.5.1.47). Catalysed by cysteine synthase: cysK (GXP70_01130), GXP70_05080, cysK (GXP70_23150), cysK (GXP70_23555).

Phosphate acetyltransferase-acetate kinase pathway, acetyl-CoA => acetate (module M00579, complete in this genome):
(1) Acetyl-CoA <=> Acetyl phosphate. Acetyl-CoA + Orthophosphate <=> CoA + Acetyl phosphate (R00230, EC 2.3.1.8). Catalysed by putative phosphotransacetylase: GXP70_12995.
(2) Acetyl phosphate <=> Acetate. ATP + Acetate <=> ADP + Acetyl phosphate (R00315, EC 2.7.2.1). Catalysed by acetate kinase: GXP70_11950.

Reductive citrate cycle (Arnon-Buchanan cycle) (module M00173, partly present):
(1) Acetyl-CoA <=> Pyruvate. 2 Reduced ferredoxin + Acetyl-CoA + CO2 + 2 H+ <=> 2 Oxidized ferredoxin + Pyruvate + CoA (R01196, EC 1.2.7.1, 1.2.7.11). Catalysed by pyruvate ferredoxin oxidoreductase alpha subunit: GXP70_17770; pyruvate ferredoxin oxidoreductase gamma subunit: GXP70_17775; 2-oxoglutarate/2-oxoacid ferredoxin oxidoreductase subunit alpha: GXP70_12985; 2-oxoglutarate/2-oxoacid ferredoxin oxidoreductase subunit beta: GXP70_12990.
(2) Pyruvate => Phosphoenolpyruvate. ATP + Pyruvate + H2O <=> AMP + Phosphoenolpyruvate + Orthophosphate (R00199, EC 2.7.9.2). Catalysed by pyruvate, water dikinase: GXP70_27085.
(3) Phosphoenolpyruvate => Oxaloacetate. Orthophosphate + Oxaloacetate <=> H2O + Phosphoenolpyruvate + CO2 (R00345, EC 4.1.1.31). Catalysed by phosphoenolpyruvate carboxylase: ppc (GXP70_27395).
(4) Oxaloacetate <=> (S)-Malate. Reaction R00342 (mdh), as in step 10 of module M00009.
(5) (S)-Malate <=> Fumarate. Reaction R01082 (GXP70_22640, fumC), as in step 9 of module M00009.
(6) Fumarate <=> Succinate. Reaction R02164 (sdhA, sdhB, GXP70_08895), as in step 8 of module M00009.
(7) Succinate <=> Succinyl-CoA. Reaction R00405 (sucD, sucC), as in step 7 of module M00009.
(8) Succinyl-CoA <=> 2-Oxoglutarate. Reaction R01197 (GXP70_12985, GXP70_12990), as in the alternative to steps 4-5 of module M00009.
(9) 2-Oxoglutarate <=> Isocitrate. Reaction R00267 (icd), as in step 3 of module M00009.
(10) Isocitrate => cis-Aconitate. Reaction R01900 (acnA), as in step 2 of module M00009.
(11) cis-Aconitate => Citrate. Reaction R01325 (acnA), as in step 2 of module M00009.
(12) Citrate => (3S)-Citryl-CoA. Reaction R01322. No gene is listed for this step.
(13) (3S)-Citryl-CoA => Oxaloacetate + Acetyl-CoA. Reaction R00354. No gene is listed for this step.

Formaldehyde assimilation, serine pathway (module M00346, partly present):
(1) Glycine => L-Serine. 5,10-Methylenetetrahydrofolate + Glycine + H2O <=> Tetrahydrofolate + L-Serine (R00945, EC 2.1.2.1). Catalysed by glycine hydroxymethyltransferase: GXP70_28515.
(2) L-Serine => Hydroxypyruvate. Reaction R00588. No gene is listed for this step.
(3) Hydroxypyruvate => D-Glycerate. D-Glycerate + NAD+ <=> Hydroxypyruvate + NADH + H+ (R01388, EC 1.1.1.29). Catalysed by glycerate dehydrogenase: GXP70_12055.
(4) D-Glycerate => 2-Phospho-D-glycerate. Reaction R08572. No gene is listed for this step.
(5) 2-Phospho-D-glycerate <=> Phosphoenolpyruvate. Reaction R00658 (eno), as in step 9 of module M00001.
(6) Phosphoenolpyruvate => Oxaloacetate. Reaction R00345 (ppc), as in step 3 of module M00173.
(7) Oxaloacetate <=> (S)-Malate. Reaction R00342 (mdh), as in step 10 of module M00009.
(8) (S)-Malate => L-Malyl-CoA. Reaction R01256. No gene is listed for this step.
(9) L-Malyl-CoA <=> Glyoxylate. Reaction R00473. No gene is listed for this step.
(10) Glyoxylate => Glycine. Reaction R00588. No gene is listed for this step.

Semi-phosphorylative Entner-Doudoroff pathway, gluconate => glycerate-3P (module M00308, partly present):
(1) D-Gluconic acid => 2-Dehydro-3-deoxy-D-gluconate. Reaction R01538. No gene is listed for this step.
(2) 2-Dehydro-3-deoxy-D-gluconate => 2-Dehydro-3-deoxy-6-phospho-D-gluconate. ATP + 2-Dehydro-3-deoxy-D-gluconate <=> ADP + 2-Dehydro-3-deoxy-6-phospho-D-gluconate (R01541, EC 2.7.1.45). Catalysed by 2-dehydro-3-deoxygluconokinase: GXP70_05720.
(3) 2-Dehydro-3-deoxy-6-phospho-D-gluconate <=> D-Glyceraldehyde 3-phosphate + Pyruvate (R05605, EC 4.1.2.14). Catalysed by 2-dehydro-3-deoxyphosphogluconate aldolase / (4S)-4-hydroxy-2-oxoglutarate aldolase: GXP70_07280.
(4) D-Glyceraldehyde 3-phosphate <=> 3-Phospho-D-glyceroyl phosphate. Reaction R01061 (gap, GXP70_27120), as in step 6 of module M00001.
(5) 3-Phospho-D-glyceroyl phosphate <=> 3-Phospho-D-glycerate. Reaction R01512 (GXP70_02265), as in step 7 of module M00001.

Further reactions:
  Acetyl-CoA => Malonyl-CoA. ATP + Acetyl-CoA + HCO3- <=> ADP + Orthophosphate + Malonyl-CoA (R00742, EC 6.4.1.2). Catalysed by acetyl-CoA carboxylase, biotin carboxylase subunit: accC (GXP70_11190); acetyl-CoA carboxylase carboxyl transferase subunit alpha: GXP70_09340; acetyl-CoA carboxylase carboxyl transferase subunit beta: GXP70_09335; acetyl-CoA carboxylase biotin carboxyl carrier protein: accB (GXP70_11185).
  (S)-3-Hydroxybutanoyl-CoA <=> Acetoacetyl-CoA. (S)-3-Hydroxybutanoyl-CoA + NAD+ <=> Acetoacetyl-CoA + NADH + H+ (R01975, EC 1.1.1.35). Catalysed by 3-hydroxyacyl-CoA dehydrogenase: GXP70_04090.
  Acetoacetyl-CoA <=> Acetyl-CoA. 2 Acetyl-CoA <=> CoA + Acetoacetyl-CoA (R00238, EC 2.3.1.9). Catalysed by acetyl-CoA C-acetyltransferase: GXP70_05745.
  D-Erythrose 4-phosphate + Glycerone phosphate => Sedoheptulose 1,7-bisphosphate. Sedoheptulose 1,7-bisphosphate <=> Glycerone phosphate + D-Erythrose 4-phosphate (R01829, EC 4.1.2.13). Catalysed by fructose-bisphosphate aldolase, class I: GXP70_15060; fructose-bisphosphate aldolase, class II: GXP70_01930, GXP70_14985.
  Hydrogen peroxide => Oxygen. 2 Hydrogen peroxide <=> Oxygen + 2 H2O (R00009, EC 1.11.1.6). Catalysed by catalase: GXP70_00305, GXP70_29260.
  Glycine => Ammonia. Glycine + Tetrahydrofolate + NAD+ <=> 5,10-Methylenetetrahydrofolate + Ammonia + CO2 + NADH + H+ (R01221, EC 1.4.1.27). Catalysed by dihydrolipoyl dehydrogenase: lpdA.
  (S)-Malate <=> Pyruvate. (S)-Malate + NAD+ <=> Pyruvate + CO2 + NADH + H+ (R00214, EC 1.1.1.38). Catalysed by malate dehydrogenase (oxaloacetate-decarboxylating): GXP70_17345.
  Acetate => Acetyl-CoA. ATP + Acetate + CoA <=> AMP + Diphosphate + Acetyl-CoA (R00235, EC 6.2.1.1). Catalysed by acetyl-CoA synthetase: GXP70_13705, acsA (GXP70_19050).
  10-Formyltetrahydrofolate => 5,10-Methenyltetrahydrofolate. 5,10-Methenyltetrahydrofolate + H2O <=> 10-Formyltetrahydrofolate + H+ (R01655, EC 3.5.4.9). Catalysed by methylenetetrahydrofolate dehydrogenase (NADP+) / methenyltetrahydrofolate cyclohydrolase: folD (GXP70_11215), GXP70_26090.
  5,10-Methenyltetrahydrofolate => 5,10-Methylenetetrahydrofolate. 5,10-Methylenetetrahydrofolate + NADP+ <=> 5,10-Methenyltetrahydrofolate + NADPH (R01220, EC 1.5.1.5). Catalysed by methylenetetrahydrofolate dehydrogenase (NADP+) / methenyltetrahydrofolate cyclohydrolase: folD, GXP70_26090.
  Propanoyl-CoA => Propenoyl-CoA. Electron-transferring flavoprotein + Propanoyl-CoA <=> Reduced electron-transferring flavoprotein + Propenoyl-CoA (R04432, EC 1.3.8.1). Catalysed by butyryl-CoA dehydrogenase: GXP70_05740.
  3-Oxopropanoate => Acetyl-CoA. 3-Oxopropanoate + CoA + NAD+ <=> Acetyl-CoA + CO2 + NADH + H+ (R00705, EC 1.2.1.18, 1.2.1.27). Catalysed by malonate-semialdehyde dehydrogenase (acetylating) / methylmalonate-semialdehyde dehydrogenase: GXP70_22405, GXP70_26465.
  3-Oxopropanoate => Acetyl-CoA. 3-Oxopropanoate + CoA + NADP+ <=> Acetyl-CoA + CO2 + NADPH + H+ (R00706, EC 1.2.1.18). Catalysed by malonate-semialdehyde dehydrogenase (acetylating) / methylmalonate-semialdehyde dehydrogenase: GXP70_22405, GXP70_26465.
  Dihydrolipoylprotein => Lipoylprotein. Dihydrolipoylprotein + NAD+ <=> Lipoylprotein + NADH + H+ (R03815, EC 1.8.1.4). Catalysed by dihydrolipoyl dehydrogenase: lpdA.
  D-Ribose 5-phosphate <=> 5-Phospho-alpha-D-ribose 1-diphosphate. ATP + D-Ribose 5-phosphate <=> AMP + 5-Phospho-alpha-D-ribose 1-diphosphate (R01049, EC 2.7.6.1). Catalysed by ribose-phosphate pyrophosphokinase: GXP70_02195, GXP70_16225.
  Pyruvate => Acetyl-CoA. Pyruvate + CoA + NAD+ <=> Acetyl-CoA + CO2 + NADH + H+ (R00209, EC 1.2.1.104). Catalysed by pyruvate dehydrogenase E1 component subunit alpha: pdhA (GXP70_17880); pyruvate dehydrogenase E1 component subunit beta: GXP70_17875; dihydrolipoyl dehydrogenase: lpdA; pyruvate dehydrogenase E2 component (dihydrolipoyllysine-residue acetyltransferase): GXP70_17870.
  Crotonoyl-CoA => Butanoyl-CoA. Butanoyl-CoA + NAD+ <=> Crotonoyl-CoA + NADH + H+ (R01171, EC 1.3.1.44). Catalysed by enoyl-[acyl-carrier protein] reductase / trans-2-enoyl-CoA reductase (NAD+): GXP70_21780.
  Butanoyl-CoA => Crotonoyl-CoA. Butanoyl-CoA + FAD <=> FADH2 + Crotonoyl-CoA (R01175, EC 1.3.8.1). Catalysed by butyryl-CoA dehydrogenase: GXP70_05740.
  (S)-3-Hydroxybutanoyl-CoA <=> Acetoacetyl-CoA. (S)-3-Hydroxybutanoyl-CoA + NADP+ <=> Acetoacetyl-CoA + NADPH + H+ (R01976, EC 1.1.1.157). Catalysed by 3-hydroxybutyryl-CoA dehydrogenase: GXP70_05750, GXP70_11945.
  2-Oxoglutarate => Succinyl-CoA. 2-Oxoglutarate + CoA + NAD+ <=> Succinyl-CoA + CO2 + NADH + H+ (R08549, EC 1.2.1.105). Catalysed by 2-oxoglutarate dehydrogenase E1 component: GXP70_17630; dihydrolipoyl dehydrogenase: lpdA; 2-oxoglutarate dehydrogenase E2 component (dihydrolipoamide succinyltransferase): odhB.
  alpha-D-Glucose 6-phosphate <=> beta-D-Fructose 6-phosphate (R02740, EC 5.3.1.9). Catalysed by glucose-6-phosphate isomerase: GXP70_24175.
  L-Serine => Ammonia + Pyruvate. L-Serine <=> Pyruvate + Ammonia (R00220, EC 4.3.1.17, 4.3.1.19). Catalysed by L-serine dehydratase: sdaAA (GXP70_21020), sdaAB (GXP70_21025); threonine dehydratase: ilvA (GXP70_04030).
  D-Gluconic acid => 6-Phospho-D-gluconate. ATP + D-Gluconic acid <=> ADP + 6-Phospho-D-gluconate (R01737, EC 2.7.1.12). Catalysed by gluconokinase: gntK (GXP70_23805).
  Formaldehyde => Formate. Formaldehyde + NAD+ + H2O <=> Formate + NADH + H+ (R00604, EC 1.2.1.46). Catalysed by glutathione-independent formaldehyde dehydrogenase: fdhA (GXP70_19700).
  Links beta-D-Glucose and D-Glucono-1,5-lactone. beta-D-Glucose + NAD+ <=> D-Glucono-1,5-lactone + NADH + H+ (R01520, EC 1.1.1.47). Catalysed by glucose 1-dehydrogenase: GXP70_23760.
  Links beta-D-Glucose and D-Glucono-1,5-lactone. beta-D-Glucose + NADP+ <=> D-Glucono-1,5-lactone + NADPH + H+ (R01521, EC 1.1.1.47). Catalysed by glucose 1-dehydrogenase: GXP70_23760.

Modules complete in this genome:
  Serine biosynthesis, glycerate-3P => serine (M00020)
  Cysteine biosynthesis, serine => cysteine (M00021)
  Formaldehyde assimilation, ribulose monophosphate pathway (M00345)
  Citrate cycle, first carbon oxidation, oxaloacetate => 2-oxoglutarate (M00010)
  Citrate cycle, second carbon oxidation, 2-oxoglutarate => oxaloacetate (M00011)
  Glycolysis, core module involving three-carbon compounds (M00002)
  Pentose phosphate pathway (Pentose phosphate cycle) (M00004)
  PRPP biosynthesis, ribose-5P => PRPP (M00005)
  Pentose phosphate pathway, oxidative phase, glucose-6P => ribulose-5P (M00006)
  Glycolysis (Embden-Meyerhof pathway), glucose => pyruvate (M00001)
  Pentose phosphate pathway, non-oxidative phase, fructose-6P => ribose-5P (M00007)
  Citrate cycle (TCA cycle, Krebs cycle) (M00009)
  Phosphate acetyltransferase-acetate kinase pathway, acetyl-CoA => acetate (M00579)
  Pentose phosphate pathway, archaea, fructose-6P => ribose-5P (M00580)
  CAM (Crassulacean acid metabolism), dark (M00168)
  Pyruvate oxidation, pyruvate => acetyl-CoA (M00307)
  Methylcitrate cycle (M00982)
